Pentose phosphate pathway in [Clostridium] sp. CAG:411 (metagenomic species pangenome msp_0321)
Subsystem of Gut microbiome atlas model msp_0321, a genome-scale metabolic model of [Clostridium] sp. CAG:411 (metagenomic species pangenome msp_0321). It holds 13 reactions.
The model file names no subsystems; reactions are grouped by the subsystem or pathway that their identifiers have in BiGG, VMH, KEGG or MetaCyc, so a group may be only a fragment of its pathway.

reaction | equation | compartment | EC | gene rule | PMID
rxn00772: ATP:D-ribose 5-phosphotransferase | ATP + D-Ribose => ADP + ribose-5-phosphate | cytosol | 2.7.1.15 | - | -
rxn00770: ATP:D-ribose-5-phosphate pyrophosphotransferase | ATP + ribose-5-phosphate => AMP + PRPP | cytosol | 2.7.6.1 | - | -
rxn00777: D-Ribose-5-phosphate ketol-isomerase | ribose-5-phosphate <=> D-Ribulose5-phosphate | cytosol | 5.3.1.6 | - | -
rxn01116: D-Ribulose-5-phosphate 3-epimerase | D-Ribulose5-phosphate <=> D-Xylulose5-phosphate | cytosol | 5.1.3.1 | - | -
rxn00778: D-Ribose 1,5-phosphomutase | Ribose 1-phosphate <=> ribose-5-phosphate | cytosol | 5.4.2.2, 5.4.2.7 | - | -
rxn01108: beta-D-Glucose:NAD+ 1-oxoreductase | NAD + beta-D-Glucose <=> NADH + H+ + Gluconolactone | cytosol | 1.1.1.47 | - | -
rxn01109: beta-D-Glucose:NADP+ 1-oxoreductase | NADP + beta-D-Glucose <=> NADPH + H+ + Gluconolactone | cytosol | 1.1.1.47 | - | -
rxn01123: ATP:2-dehydro-3-deoxy-D-gluconate 6-phosphotransferase | ATP + 2-keto-3-deoxygluconate => ADP + 2-Keto-3-deoxy-6-phosphogluconate | cytosol | 2.7.1.45 | - | -
rxn01476: 6-Phospho-D-glucono-1,5-lactone lactonohydrolase | H2O + 6-phospho-D-glucono-1-5-lactone => H+ + 6-Phospho-D-gluconate | cytosol | 3.1.1.31 | - | -
rxn01986: 2-Deoxy-D-ribose 1-phosphate 1,5-phosphomutase | deoxyribose-1-phosphate <=> deoxyribose-5-phosphate | cytosol | 5.4.2.7 | - | -
rxn00784: 2-Deoxy-D-ribose-5-phosphate acetaldehyde-lyase | deoxyribose-5-phosphate <=> Acetaldehyde + Glyceraldehyde3-phosphate | cytosol | 4.1.2.4 | - | -
rxn01200: Sedoheptulose-7-phosphate:D-glyceraldehyde-3-phosphate | Glyceraldehyde3-phosphate + Sedoheptulose7-phosphate => ribose-5-phosphate + D-Xylulose5-phosphate | cytosol | 2.2.1.1 | - | -
rxn01987: Deoxyribokinase | ADP + deoxyribose-5-phosphate <=> ATP + Thyminose | cytosol | 2.7.1.15 | - | -